A KEGG organism pathway
Organism: Pseudomonas parafulva (Prokaryotes > Bacteria > other Gammaproteobacteria > Pseudomonas)
The steps and any description are KEGG's general ones. This genome's genes are matched to them by orthology.

Reaction sequence 1:
1. Sulfate => Adenylyl sulfate. ATP + Sulfate <=> Diphosphate + Adenylyl sulfate (R00529, EC 2.7.7.4). Catalysed by bifunctional enzyme CysN/CysC: NJ69_13745; sulfate adenylyltransferase subunit 2: NJ69_13755.
2. Adenylyl sulfate => 3'-Phosphoadenylyl sulfate. ATP + Adenylyl sulfate <=> ADP + 3'-Phosphoadenylyl sulfate (R00509, EC 2.7.1.25). Catalysed by bifunctional enzyme CysN/CysC: NJ69_13745.
3. 3'-Phosphoadenylyl sulfate => Sulfite. Thioredoxin + 3'-Phosphoadenylyl sulfate <=> Thioredoxin disulfide + Sulfite + Adenosine 3',5'-bisphosphate (R02021, EC 1.8.4.8). Catalysed by phosphoadenosine phosphosulfate reductase: NJ69_04865.
4. Sulfite => Hydrogen sulfide. Hydrogen sulfide + 3 NADP+ + 3 H2O <=> Sulfite + 3 NADPH + 3 H+ (R00858, EC 1.8.1.2). Catalysed by sulfite reductase (NADPH) flavoprotein alpha-component: NJ69_01120; sulfite reductase (NADPH) hemoprotein beta-component: NJ69_05895.

Further reactions:
- Thiosulfate => Tetrathionate. 2 Thiosulfate + 2 Ferricytochrome c <=> Tetrathionate + 2 Ferrocytochrome c (R00029, EC 1.8.2.2). Catalysed by thiosulfate dehydrogenase: NJ69_09645.
- Hydrogen sulfide => L-Cysteine. O-Acetyl-L-serine + Hydrogen sulfide <=> L-Cysteine + Acetate (R00897, EC 2.5.1.47). Catalysed by cysteine synthase: NJ69_03015.

This pathway is Sulfur cycle - Pseudomonas parafulva.
KEGG pathway ppv01320
Class: Pathway map

Modules complete in this genome:
- Cysteine biosynthesis, serine => cysteine (M00021)
- Assimilatory sulfate reduction, sulfate => H2S (M00176)
